D-xylose degradation I in an organism or community that the file does not name
Subsystem of PJ (cumbof/muODE), a genome-scale metabolic model of an organism or community that the file does not name. It holds 7 reactions and 2 genes.

1. D-glucose aldose-ketose-isomerase, EC 5.3.1.5
   D-Glucose <=> D-Fructose  (cytosol)
   Genes: CP102285_1_676
   KEGG R00307; MetaNetX MNXR105254

2. D-glucose aldose-ketose-isomerase, EC 5.3.1.5
   beta-D-Glucose <=> D-Fructose  (cytosol)
   Genes: CP102285_1_676

3. alpha-D-Glucose aldose-ketose-isomerase, EC 5.3.1.5
   ALPHA-D-GLUCOSE <=> D-Fructose  (cytosol)
   Genes: CP102285_1_676

4. D-xylose aldose-ketose-isomerase, EC 5.3.1.5
   Xylose <=> D-Lyxulose  (cytosol)
   Genes: CP102285_1_676
   KEGG R01432; MetaNetX MNXR105253

5. ATP:D-xylulose 5-phosphotransferase, EC 2.7.1.17
   ATP + D-Lyxulose => H+ + ADP + D-Xylulose5-phosphate  (cytosol)
   Genes: CP102285_1_675
   KEGG R01639; MetaNetX MNXR105255

6. D-xylose aldose-ketose-isomerase, EC 5.3.1.5
   alpha-D-Xylose <=> D-Lyxulose  (cytosol)
   Genes: CP102285_1_676

7. D-xylose aldose-ketose-isomerase, EC 5.3.1.5
   beta-D-Xylose <=> D-Lyxulose  (cytosol)
   Genes: CP102285_1_676